A KEGG organism pathway
Organism: Bacillus sp. KH172YL63 (Prokaryotes > Bacteria > Bacilli > Bacillus)
Derived from the reference map by orthology, which does not show that the pathway is active here.
Only part of this genome's gene assignments is listed here.

[Reactions]
  Ammonia => L-Glutamine. ATP + L-Glutamate + Ammonia <=> ADP + Orthophosphate + L-Glutamine (R00253, EC 6.3.1.2). Catalysed by glutamine synthetase: glnA (KH172YL63_16210).

This pathway is Nitrogen metabolism - Bacillus sp. KH172YL63.
KEGG pathway back00910
Class: Metabolism > Energy metabolism
